1596.253 (emmamglass/ProbioticsAndWomensHealth): Terpenoid backbone biosynthesis
Organism: Lactobacillus gasseri
13 reactions and 9 genes.
The model file names no subsystems; reactions are grouped by the subsystem or pathway that their identifiers have in BiGG, VMH, KEGG or MetaCyc, so a group may be only a fragment of its pathway.
Identifiers like lga:LGAS_1373 are KEGG genes, often of other species, which seem to stand in for this genome's matching genes.

1. Hydroxymethylglutaryl-Coa Reductase, EC 1.1.1.88
   CoA + Mevalonic acid + 2 NAD ⇌ HMG-CoA + 2 NADH + 2 H+  (cytosol)
   Genes: lga:LGAS_1373

2. (E)-4-hydroxy-3-methylbut-2-en-1-yl-diphosphate:oxidized ferredoxin, EC 1.17.7.1
   2-C-methyl-D-erythritol2-4-cyclodiphosphate + 2 Reducedferredoxin + 2 H+ ⇌ 1-Hydroxy-2-methyl-2-butenyl 4-diphosphate + 2 Oxidizedferredoxin + H2O  (cytosol)
   Genes: azz:DEW08_08080

3. (E)-4-hydroxy-3-methylbut-2-en-1-yl diphosphate reductase, EC 1.17.1.2
   NADH + H+ + 1-Hydroxy-2-methyl-2-butenyl 4-diphosphate → H2O + NAD + DMAPP  (cytosol)
   Genes: mtho:MOTHE_c13140

4. Isopentenylpyrophosphate Isomerase, EC 5.3.3.2
   Isopentenyldiphosphate ⇌ DMAPP  (cytosol)
   Genes: lga:LGAS_1036

5. (2E,6E)-farnesyl diphosphate synthetase, EC 2.5.1.1
   Isopentenyldiphosphate + DMAPP → PPi + H+ + Geranyldiphosphate  (cytosol)
   Genes: lga:LGAS_0754

6. (2E,6E)-farnesyl diphosphate synthase, EC 2.5.1.10
   Geranyldiphosphate + Isopentenyldiphosphate → Farnesyldiphosphate + PPi + H+  (cytosol)
   Genes: lga:LGAS_0754

7. Trans,Trans-Farnesyl-Diphosphate:Isopentenyl-Diphosphate Farnesyltranstransferase, EC 2.5.1.29
   Isopentenyldiphosphate + Farnesyldiphosphate → Geranylgeranyl diphosphate + PPi + H+  (cytosol)
   Genes: lga:LGAS_0754

8. Heppp Synthase, EC 2.5.1.30
   4 Isopentenyldiphosphate + Farnesyldiphosphate → all-trans-Heptaprenyl diphosphate + 4 PPi + 4 H+  (cytosol)
   Genes: lga:LGAS_0352

9. (E)-4-hydroxy-3-methylbut-2-en-1-yl diphosphate reductase, EC 1.17.1.2
   NADPH + H+ + 1-Hydroxy-2-methyl-2-butenyl 4-diphosphate → H2O + NADP + Isopentenyldiphosphate  (cytosol)
   Genes: mtho:MOTHE_c13140

10. Di-Trans,Poly-Cis-Decaprenyl-Diphosphate:Isopentenyl-Diphosphate, EC 2.5.1.31
   trans,trans,cis-Geranylgeranyl diphosphate + 7 Isopentenyldiphosphate → 7 PPi + 7 H+ + Bactoprenyl diphosphate  (cytosol)
   Genes: lga:LGAS_0805

11. ATP:(R)-mevalonate 5-phosphotransferase, EC 2.7.1.36
   ATP + Mevalonic acid ⇌ 5-phosphomevalonate + ADP + H+  (cytosol)

12. Atp:(R)-5-Phosphomevalonate Phosphotransferase, EC 2.7.4.2
   5-phosphomevalonate + ATP + H+ ⇌ 5-diphosphomevalonate + ADP  (cytosol)
   Genes: lga:LGAS_1035

13. Atp:(R)-5-Diphosphomevalonate Carboxy-Lyase (Adding Atp; Isopentenyl-Diphosphate-Forming), EC 4.1.1.33
   5-diphosphomevalonate + ATP → Isopentenyldiphosphate + ADP + Phosphate + CO2  (cytosol)
   Genes: lga:LGAS_1034